Transport reactions in Homo sapiens (part 3 of 21)
Subsystem of blankName (saracardoso/Metabolic_Models), a genome-scale metabolic model of Homo sapiens. It holds 4034 reactions and 586 genes.

- succinate [cytosol] + sulfate [mitochondria] <=> succinate [mitochondria] + sulfate [cytosol]. MAR04863, encoded by SLC25A10. PMID 14598172, 10585886, 4424886, 4441366, 5099217, 8329439.
- succinate [cytosol] + sulfite [mitochondria] <=> succinate [mitochondria] + sulfite [cytosol]. MAR04864, encoded by SLC25A10. PMID 14598172, 10585886, 4424886, 4441366, 5099217, 8329439.
- Na+ [cytosol] + sulfite [cytosol] => Na+ [extracellular] + sulfite [extracellular]. MAR03951, no gene assigned. Closed in the default model.
- methylmalonate [cytosol] + sulfite [extracellular] <=> sulfite [cytosol] + methylmalonate [extracellular]. Transport of Methylmalonate, Antiport with Sulphite, no gene assigned. PMID 18213522.
- methylmalonate [cytosol] + thiosulfate [extracellular] <=> thiosulfate [cytosol] + methylmalonate [extracellular]. Transport of Methylmalonate, Antiport with Thio-Sulphate, no gene assigned. PMID 18213522.
- malate [cytosol] + thiosulfate [mitochondria] <=> malate [mitochondria] + thiosulfate [cytosol]. MAR06522, encoded by SLC25A10.
- malate [cytosol] + sulfate [mitochondria] <=> malate [mitochondria] + sulfate [cytosol]. MAR04867, encoded by SLC25A10. PMID 14598172, 10585886, 4424886, 4441366, 5099217, 8329439.
- malate [cytosol] + sulfite [mitochondria] <=> malate [mitochondria] + sulfite [cytosol]. MAR04868, encoded by SLC25A10. PMID 14598172, 10585886, 4424886, 4441366, 5099217, 8329439.
- 2 ferricytochrome C [mitochondria] + H2O [cytosol] + sulfite [cytosol] => 2 ferrocytochrome C [mitochondria] + 2 H+ [cytosol] + sulfate [cytosol]. MAR04184 (EC 1.8.2.1), encoded by SUOX. PMID 17459792. Closed in the default model.
- malonate [cytosol] + sulfate [mitochondria] <=> malonate [mitochondria] + sulfate [cytosol]. MAR04871, encoded by SLC25A10. PMID 14598172, 10585886, 4424886, 4441366, 5099217, 8329439.
- malonate [cytosol] + sulfite [mitochondria] <=> malonate [mitochondria] + sulfite [cytosol]. MAR04872, encoded by SLC25A10. PMID 14598172, 10585886, 4424886, 4441366, 5099217, 8329439.
- sulfate [cytosol] <=> sulfate [lysosome]. MAR07770, no gene assigned.
- ATP [cytosol] + H2O [cytosol] + sulfate [cytosol] => ADP [cytosol] + H+ [cytosol] + Pi [cytosol] + sulfate [extracellular]. Active Transport (EC 4.1.3.6), no gene assigned. PMID 15297262. Closed in the default model.
- 3 Na+ [extracellular] + sulfate [extracellular] => 3 Na+ [cytosol] + sulfate [cytosol]. MAR07700, encoded by SLC13A1. Closed in the default model.
- sulfate [cytosol] + 5-hydroxyindoleacetate [extracellular] <=> 5-hydroxyindoleacetate [cytosol] + sulfate [extracellular]. Transport of 5-Hydroxyindoleacetate, encoded by SLC4A1.
- oxalate [cytosol] + 2 sulfate [extracellular] => oxalate [extracellular] + 2 sulfate [cytosol]. MAR08736, encoded by SLC26A6.
- 2 HCO3- [cytosol] + oxalate [extracellular] => 2 HCO3- [extracellular] + oxalate [cytosol]. MAR07902, encoded by SLC26A3 or SLC26A1 or SLC26A2.
- 2 chloride [extracellular] + oxalate [cytosol] => 2 chloride [cytosol] + oxalate [extracellular]. MAR06531, encoded by SLC26A6.
- oxalate [cytosol] + Pi [mitochondria] => oxalate [mitochondria] + Pi [cytosol]. MAR06331, encoded by SLC25A10. PMID 14598172, 10585886, 4424886, 4441366, 5099217, 8329439.
- sulfate [cytosol] + quinolinate [extracellular] <=> quinolinate [cytosol] + sulfate [extracellular]. Transport of Quinolinic Acid, encoded by SLC22A6.
- 2 H+ [extracellular] + sulfate [extracellular] => 2 H+ [cytosol] + sulfate [cytosol]. MAR09590, encoded by SLC26A1 or SLC26A2.
- folate [extracellular] + sulfate [cytosol] => folate [cytosol] + sulfate [extracellular]. Folate Transport by Oats, encoded by SLC22A7 or SLC22A8 or SLC22A11. Closed in the default model.
- methylmalonate [cytosol] + sulfate [extracellular] => sulfate [cytosol] + methylmalonate [extracellular]. Transport of Methylmalonate, Antiport with Sulphate, no gene assigned. PMID 18213522. Closed in the default model.
- HCO3- [cytosol] + Na+ [cytosol] => HCO3- [extracellular] + Na+ [extracellular]. MAR05432, encoded by SLC4A7.
- HCO3- [cytosol] + 2 Na+ [cytosol] => HCO3- [extracellular] + 2 Na+ [extracellular]. MAR05448, encoded by SLC4A4 or SLC4A5. PMID 14722772. Closed in the default model.
- GSH [cytosol] + HCO3- [cytosol] + lithocholate [extracellular] => GSH [extracellular] + HCO3- [extracellular] + lithocholate [cytosol]. MAR06060, encoded by SLCO1A2 and SLCO1B3. PMID 11076394, 11076396, 14579113. Closed in the default model.
- ATP [cytosol] + H2O [cytosol] + lithocholate [cytosol] => ADP [cytosol] + H+ [cytosol] + lithocholate [extracellular] + Pi [cytosol]. Transport of Lithocholate, Active Transport (EC 6.3.2.11), encoded by ABCB11 or ABCC3 or ABCC11. PMID 19498215.
- lithocholate [cytosol] + Na+ [cytosol] => lithocholate [extracellular] + Na+ [extracellular]. Transport of Lithocholate, Sodium Symport, encoded by SLC10A1. PMID 19498215. Closed in the default model.
- GSH [cytosol] + HCO3- [cytosol] + tauroursodeoxycholate [extracellular] => GSH [extracellular] + HCO3- [extracellular] + tauroursodeoxycholate [cytosol]. MAR06064, encoded by SLCO1A2 and SLCO1B3. PMID 11076394, 11076396, 14579113. Closed in the default model.
- glycoursodeoxycholate [extracellular] + GSH [cytosol] + HCO3- [cytosol] => glycoursodeoxycholate [cytosol] + GSH [extracellular] + HCO3- [extracellular]. MAR06065, encoded by SLCO1A2 and SLCO1B3. PMID 11076394, 11076396, 14579113. Closed in the default model.
- glutathionyl-leukotriene C4 [cytosol] + HCO3- [cytosol] + taurolithocholate [extracellular] => glutathionyl-leukotriene C4 [extracellular] + HCO3- [extracellular] + taurolithocholate [cytosol]. MAR06071, encoded by SLCO1A2 and SLCO1B3. PMID 11076394, 11076396, 14579113. Closed in the default model.
- taurolithocholate [cytosol] => taurolithocholate [peroxisome]. Transprot of Taurolithocholate, Peroxisomal, no gene assigned. Closed in the default model.
- HCO3- [cytosol] + S-glutathionyl-2-4-dinitrobenzene [cytosol] + taurolithocholate [extracellular] => HCO3- [extracellular] + S-glutathionyl-2-4-dinitrobenzene [extracellular] + taurolithocholate [cytosol]. MAR06072, encoded by SLCO1A2 and SLCO1B3. PMID 11076394, 11076396, 14579113. Closed in the default model.
- glutathionyl-leukotriene C4 [cytosol] + glycolithocholate [extracellular] + HCO3- [cytosol] => glutathionyl-leukotriene C4 [extracellular] + glycolithocholate [cytosol] + HCO3- [extracellular]. MAR06074, encoded by SLCO1A2 and SLCO1B3. PMID 11076394, 11076396, 14579113. Closed in the default model.
- glycolithocholate [extracellular] + HCO3- [cytosol] + S-glutathionyl-2-4-dinitrobenzene [cytosol] => glycolithocholate [cytosol] + HCO3- [extracellular] + S-glutathionyl-2-4-dinitrobenzene [extracellular]. MAR06075, encoded by SLCO1A2 and SLCO1B3. PMID 11076394, 11076396, 14579113. Closed in the default model.
- glycolithocholate [extracellular] + HCO3- [cytosol] + S-glutathionyl-ethacrynic acid [cytosol] => glycolithocholate [cytosol] + HCO3- [extracellular] + S-glutathionyl-ethacrynic acid [extracellular]. MAR06076, encoded by SLCO1A2 and SLCO1B3. PMID 11076394, 11076396, 14579113. Closed in the default model.
- glutathionyl-leukotriene C4 [cytosol] + HCO3- [cytosol] + tauroursodeoxycholate [extracellular] => glutathionyl-leukotriene C4 [extracellular] + HCO3- [extracellular] + tauroursodeoxycholate [cytosol]. MAR06080, encoded by SLCO1A2 and SLCO1B3. PMID 11076394, 11076396, 14579113. Closed in the default model.
- HCO3- [cytosol] + S-glutathionyl-ethacrynic acid [cytosol] + tauroursodeoxycholate [extracellular] => HCO3- [extracellular] + S-glutathionyl-ethacrynic acid [extracellular] + tauroursodeoxycholate [cytosol]. MAR06082, encoded by SLCO1A2 and SLCO1B3. PMID 11076394, 11076396, 14579113. Closed in the default model.
- glutathionyl-leukotriene C4 [cytosol] + glycoursodeoxycholate [extracellular] + HCO3- [cytosol] => glutathionyl-leukotriene C4 [extracellular] + glycoursodeoxycholate [cytosol] + HCO3- [extracellular]. MAR06083, encoded by SLCO1A2 and SLCO1B3. PMID 11076394, 11076396, 14579113. Closed in the default model.
- glycoursodeoxycholate [extracellular] + HCO3- [cytosol] + S-glutathionyl-ethacrynic acid [cytosol] => glycoursodeoxycholate [cytosol] + HCO3- [extracellular] + S-glutathionyl-ethacrynic acid [extracellular]. MAR06085, encoded by SLCO1A2 and SLCO1B3. PMID 11076394, 11076396, 14579113. Closed in the default model.
- glutathionyl-leukotriene C4 [cytosol] + HCO3- [cytosol] + sulfoglycolithocholate [extracellular] => glutathionyl-leukotriene C4 [extracellular] + HCO3- [extracellular] + sulfoglycolithocholate [cytosol]. MAR06086, encoded by SLCO1A2 and SLCO1B3. PMID 11076394, 11076396, 14579113. Closed in the default model.
- HCO3- [cytosol] + S-glutathionyl-2-4-dinitrobenzene [cytosol] + sulfoglycolithocholate [extracellular] => HCO3- [extracellular] + S-glutathionyl-2-4-dinitrobenzene [extracellular] + sulfoglycolithocholate [cytosol]. MAR06087, encoded by SLCO1A2 and SLCO1B3. PMID 11076394, 11076396, 14579113. Closed in the default model.
- HCO3- [cytosol] + S-glutathionyl-ethacrynic acid [cytosol] + sulfoglycolithocholate [extracellular] => HCO3- [extracellular] + S-glutathionyl-ethacrynic acid [extracellular] + sulfoglycolithocholate [cytosol]. MAR06088, encoded by SLCO1A2 and SLCO1B3. PMID 11076394, 11076396, 14579113. Closed in the default model.
- glutathionyl-leukotriene C4 [cytosol] + HCO3- [cytosol] + sulfotaurolithocholate [extracellular] => glutathionyl-leukotriene C4 [extracellular] + HCO3- [extracellular] + sulfotaurolithocholate [cytosol]. MAR06089, encoded by SLCO1A2 and SLCO1B3. PMID 11076394, 11076396, 14579113. Closed in the default model.
- ATP [cytosol] + H2O [cytosol] + sulfotaurolithocholate [cytosol] => ADP [cytosol] + H+ [cytosol] + Pi [cytosol] + sulfotaurolithocholate [extracellular]. MAR06392, encoded by ABCC1. PMID 17404808. Closed in the default model.
- HCO3- [cytosol] + S-glutathionyl-ethacrynic acid [cytosol] + sulfotaurolithocholate [extracellular] => HCO3- [extracellular] + S-glutathionyl-ethacrynic acid [extracellular] + sulfotaurolithocholate [cytosol]. MAR06091, encoded by SLCO1A2 and SLCO1B3. PMID 11076394, 11076396, 14579113. Closed in the default model.
- Na+ [extracellular] + sulfotaurolithocholate [extracellular] => Na+ [cytosol] + sulfotaurolithocholate [cytosol]. MAR09621, encoded by SLC10A6. Closed in the default model.
- bilirubin [extracellular] + GSH [cytosol] + HCO3- [cytosol] => bilirubin [cytosol] + GSH [extracellular] + HCO3- [extracellular]. MAR06095, encoded by SLCO1A2 and SLCO1B3. PMID 11076394, 11076396, 14579113. Closed in the default model.
- HCO3- [cytosol] + thyroxine [extracellular] => HCO3- [extracellular] + thyroxine [cytosol]. MAR06096, encoded by SLCO1A2 or SLCO4A1 or SLCO1B1 or SLCO1C1. Closed in the default model.
- thyroxine [cytosol] <=> thyroxine [extracellular]. MAR06055, encoded by SLCO4A1 or SLCO1B1 or SLCO1C1 or SLC16A2 or SLCO3A1. PMID 12883891, 12856180, 11023036, 1554704, 18021224, 4553030, 793184, 8725559, 8781017, 12739169.
- GSH [cytosol] + HCO3- [cytosol] + thyroxine [extracellular] => GSH [extracellular] + HCO3- [extracellular] + thyroxine [cytosol]. MAR06097, encoded by SLCO1A2 and SLCO1B3. PMID 11076394, 11076396, 14579113. Closed in the default model.
- glutathionyl-leukotriene C4 [cytosol] + HCO3- [cytosol] + thyroxine [extracellular] => glutathionyl-leukotriene C4 [extracellular] + HCO3- [extracellular] + thyroxine [cytosol]. MAR06111, encoded by SLCO1A2 and SLCO1B3. PMID 14579113, 11076396. Closed in the default model.
- HCO3- [cytosol] + S-glutathionyl-2-4-dinitrobenzene [cytosol] + thyroxine [extracellular] => HCO3- [extracellular] + S-glutathionyl-2-4-dinitrobenzene [extracellular] + thyroxine [cytosol]. MAR06112, encoded by SLCO1A2 and SLCO1B3. PMID 14579113, 11076396. Closed in the default model.
- HCO3- [cytosol] + S-glutathionyl-ethacrynic acid [cytosol] + thyroxine [extracellular] => HCO3- [extracellular] + S-glutathionyl-ethacrynic acid [extracellular] + thyroxine [cytosol]. MAR06113, encoded by SLCO1A2 and SLCO1B3. PMID 14579113, 11076396. Closed in the default model.
- HCO3- [cytosol] + triiodothyronine [extracellular] => HCO3- [extracellular] + triiodothyronine [cytosol]. MAR06098, encoded by SLCO1A2 or SLCO4A1 or SLCO1B3 or SLCO1B1 or SLCO1C1. Closed in the default model.
- triiodothyronine [cytosol] => triiodothyronine [extracellular]. MAR06056, encoded by SLC16A2. PMID 12883891, 12856180, 11023036, 1554704, 18021224, 4553030, 793184, 8725559, 8781017, 12739169. Closed in the default model.
- GSH [cytosol] + HCO3- [cytosol] + triiodothyronine [extracellular] => GSH [extracellular] + HCO3- [extracellular] + triiodothyronine [cytosol]. MAR06099, encoded by SLCO1A2 and SLCO1B3. PMID 11076394, 11076396, 14579113. Closed in the default model.
- triiodothyronine [cytosol] <=> triiodothyronine [endoplasmic reticulum]. MAR06797, no gene assigned.
- glutathionyl-leukotriene C4 [cytosol] + HCO3- [cytosol] + triiodothyronine [extracellular] => glutathionyl-leukotriene C4 [extracellular] + HCO3- [extracellular] + triiodothyronine [cytosol]. MAR06114, encoded by SLCO1A2 and SLCO1B3. PMID 14579113, 11076396. Closed in the default model.
- HCO3- [cytosol] + S-glutathionyl-ethacrynic acid [cytosol] + triiodothyronine [extracellular] => HCO3- [extracellular] + S-glutathionyl-ethacrynic acid [extracellular] + triiodothyronine [cytosol]. MAR06116, encoded by SLCO1A2 and SLCO1B3. PMID 14579113, 11076396. Closed in the default model.
- GSH [cytosol] + HCO3- [cytosol] + reverse triiodthyronine [extracellular] => GSH [extracellular] + HCO3- [extracellular] + reverse triiodthyronine [cytosol]. MAR06100, encoded by SLCO1A2 and SLCO1B3. PMID 11076394, 11076396, 14579113. Closed in the default model.
- reverse triiodthyronine [cytosol] => reverse triiodthyronine [extracellular]. MAR06257, encoded by SLCO4A1 or SLCO1B1 or SLCO1C1. PMID 12883891, 12856180, 11023036, 1554704, 18021224, 4553030, 793184, 8725559, 8781017, 12739169. Closed in the default model.
- glutathionyl-leukotriene C4 [cytosol] + HCO3- [cytosol] + reverse triiodthyronine [extracellular] => glutathionyl-leukotriene C4 [extracellular] + HCO3- [extracellular] + reverse triiodthyronine [cytosol]. MAR06117, encoded by SLCO1A2 and SLCO1B3. PMID 14579113, 11076396. Closed in the default model.
- HCO3- [cytosol] + reverse triiodthyronine [extracellular] + S-glutathionyl-2-4-dinitrobenzene [cytosol] => HCO3- [extracellular] + reverse triiodthyronine [cytosol] + S-glutathionyl-2-4-dinitrobenzene [extracellular]. MAR06118, encoded by SLCO1A2 and SLCO1B3. PMID 14579113, 11076396. Closed in the default model.
- HCO3- [cytosol] + reverse triiodthyronine [extracellular] + S-glutathionyl-ethacrynic acid [cytosol] => HCO3- [extracellular] + reverse triiodthyronine [cytosol] + S-glutathionyl-ethacrynic acid [extracellular]. MAR06119, encoded by SLCO1A2 and SLCO1B3. PMID 14579113, 11076396. Closed in the default model.
- HCO3- [cytosol] + prostaglandin E2 [extracellular] => HCO3- [extracellular] + prostaglandin E2 [cytosol]. MAR06101, encoded by SLCO1A2 or SLCO4A1 or SLCO2A1 or SLCO3A1.
- ATP [cytosol] + H2O [cytosol] + prostaglandin E2 [cytosol] => ADP [cytosol] + H+ [cytosol] + Pi [cytosol] + prostaglandin E2 [extracellular]. MAR08935, encoded by ABCC4.
- GSH [cytosol] + HCO3- [cytosol] + prostaglandin E2 [extracellular] => GSH [extracellular] + HCO3- [extracellular] + prostaglandin E2 [cytosol]. MAR06102, encoded by SLCO1A2 and SLCO1B3. PMID 11076394, 11076396, 14579113. Closed in the default model.
- prostaglandin E2 [endoplasmic reticulum] <=> prostaglandin E2 [cytosol]. Transport of Prostaglandin E2, Endoplasmatic Reticulum (EC 6.2.1.2), no gene assigned.
- glutathionyl-leukotriene C4 [cytosol] + HCO3- [cytosol] + prostaglandin E2 [extracellular] => glutathionyl-leukotriene C4 [extracellular] + HCO3- [extracellular] + prostaglandin E2 [cytosol]. MAR06120, encoded by SLCO1A2 and SLCO1B3. PMID 14579113, 11076396. Closed in the default model.
- HCO3- [cytosol] + prostaglandin E2 [extracellular] + S-glutathionyl-2-4-dinitrobenzene [cytosol] => HCO3- [extracellular] + prostaglandin E2 [cytosol] + S-glutathionyl-2-4-dinitrobenzene [extracellular]. MAR06121, encoded by SLCO1A2 and SLCO1B3. PMID 14579113, 11076396. Closed in the default model.
- HCO3- [cytosol] + prostaglandin E2 [extracellular] + S-glutathionyl-ethacrynic acid [cytosol] => HCO3- [extracellular] + prostaglandin E2 [cytosol] + S-glutathionyl-ethacrynic acid [extracellular]. MAR06122, encoded by SLCO1A2 and SLCO1B3. PMID 14579113, 11076396. Closed in the default model.
- prostaglandin E2 [extracellular] => prostaglandin E2 [cytosol]. MAR06246, encoded by SLC22A2 or SLC22A3 or SLCO2A1 or SLC22A1 or SLCO3A1. PMID 12883891, 12856180, 11023036, 1554704, 18021224, 4553030, 793184, 8725559, 8781017, 12739169. Closed in the default model.
- GSH [cytosol] + HCO3- [cytosol] + thromboxane B2 [extracellular] => GSH [extracellular] + HCO3- [extracellular] + thromboxane B2 [cytosol]. MAR06105, encoded by SLCO1B1. PMID 11076394, 11076396, 14579113. Closed in the default model.
- thromboxane B2 [cytosol] => thromboxane B2 [extracellular]. MAR06253, encoded by SLC22A10. PMID 12883891, 12856180, 11023036, 1554704, 18021224, 4553030, 793184, 8725559, 8781017, 12739169. Closed in the default model.
- glutathionyl-leukotriene C4 [cytosol] + HCO3- [cytosol] + thromboxane B2 [extracellular] => glutathionyl-leukotriene C4 [extracellular] + HCO3- [extracellular] + thromboxane B2 [cytosol]. MAR06145, encoded by SLCO1B1. PMID 14579113, 11076396. Closed in the default model.
- thromboxane B2 [cytosol] => thromboxane B2 [endoplasmic reticulum]. Transport of Thromboxane B2, no gene assigned. Closed in the default model.
- ATP [cytosol] + H2O [cytosol] + thromboxane B2 [cytosol] => ADP [cytosol] + H+ [cytosol] + Pi [cytosol] + thromboxane B2 [extracellular]. Transport of Thromboxane B2, no gene assigned. PMID 15070098. Closed in the default model.
- HCO3- [cytosol] + S-glutathionyl-ethacrynic acid [cytosol] + thromboxane B2 [extracellular] => HCO3- [extracellular] + S-glutathionyl-ethacrynic acid [extracellular] + thromboxane B2 [cytosol]. MAR06147, encoded by SLCO1B1. PMID 14579113, 11076396. Closed in the default model.
- GSH [cytosol] + HCO3- [cytosol] + leukotriene E4 [extracellular] => GSH [extracellular] + HCO3- [extracellular] + leukotriene E4 [cytosol]. MAR06106, encoded by SLCO1B1. PMID 11076394, 11076396, 14579113. Closed in the default model.
- leukotriene E4 [cytosol] => leukotriene E4 [extracellular]. MAR01086, encoded by SLC22A10. PMID 12883891, 12856180, 11023036, 1554704, 18021224, 4553030, 793184, 8725559, 8781017, 12739169. Closed in the default model.
- glutathionyl-leukotriene C4 [cytosol] + HCO3- [cytosol] + leukotriene E4 [extracellular] => glutathionyl-leukotriene C4 [extracellular] + HCO3- [extracellular] + leukotriene E4 [cytosol]. MAR06154, encoded by SLCO1B1. PMID 14579113, 11076396. Closed in the default model.
- leukotriene E4 [cytosol] => leukotriene E4 [peroxisome]. MAR01286, no gene assigned.
- leukotriene E4 [cytosol] <=> leukotriene E4 [nucleus]. MAR01089, no gene assigned.
- HCO3- [cytosol] + leukotriene E4 [extracellular] + S-glutathionyl-2-4-dinitrobenzene [cytosol] => HCO3- [extracellular] + leukotriene E4 [cytosol] + S-glutathionyl-2-4-dinitrobenzene [extracellular]. MAR06155, encoded by SLCO1B1. PMID 14579113, 11076396. Closed in the default model.
- bilirubin-monoglucuronoside [extracellular] + GSH [cytosol] + HCO3- [cytosol] => bilirubin-monoglucuronoside [cytosol] + GSH [extracellular] + HCO3- [extracellular]. MAR06107, encoded by SLCO1B1. PMID 11076394, 11076396, 14579113. Closed in the default model.
- bilirubin-monoglucuronoside [cytosol] => bilirubin-monoglucuronoside [extracellular]. MAR06258, encoded by SLC22A10. PMID 12883891, 12856180, 11023036, 1554704, 18021224, 4553030, 793184, 8725559, 8781017, 12739169. Closed in the default model.
- bilirubin-monoglucuronoside [extracellular] + glutathionyl-leukotriene C4 [cytosol] + HCO3- [cytosol] => bilirubin-monoglucuronoside [cytosol] + glutathionyl-leukotriene C4 [extracellular] + HCO3- [extracellular]. MAR06160, encoded by SLCO1B1. PMID 14579113, 11076396. Closed in the default model.
- ATP [cytosol] + bilirubin-monoglucuronoside [cytosol] + H2O [cytosol] => ADP [cytosol] + bilirubin-monoglucuronoside [extracellular] + H+ [cytosol] + Pi [cytosol]. MAR08633, encoded by ABCC1. Closed in the default model.
- bilirubin-monoglucuronoside [extracellular] + HCO3- [cytosol] + S-glutathionyl-2-4-dinitrobenzene [cytosol] => bilirubin-monoglucuronoside [cytosol] + HCO3- [extracellular] + S-glutathionyl-2-4-dinitrobenzene [extracellular]. MAR06161, encoded by SLCO1B1. PMID 14579113, 11076396. Closed in the default model.
- bilirubin-monoglucuronoside [cytosol] => bilirubin-monoglucuronoside [endoplasmic reticulum]. Glucuronidated Compound Transport, no gene assigned. Closed in the default model.
- ATP [endoplasmic reticulum] + bilirubin-monoglucuronoside [endoplasmic reticulum] + H2O [endoplasmic reticulum] => ADP [endoplasmic reticulum] + bilirubin-monoglucuronoside [extracellular] + H+ [endoplasmic reticulum] + Pi [endoplasmic reticulum]. MAR01897, encoded by ABCC2 or ABCC1. PMID 16983557, 16847695. Closed in the default model.
- bilirubin-monoglucuronoside [extracellular] + HCO3- [cytosol] + S-glutathionyl-ethacrynic acid [cytosol] => bilirubin-monoglucuronoside [cytosol] + HCO3- [extracellular] + S-glutathionyl-ethacrynic acid [extracellular]. MAR06162, encoded by SLCO1B1. PMID 14579113, 11076396. Closed in the default model.
- bilirubin-monoglucuronoside [extracellular] + HCO3- [cytosol] => bilirubin-monoglucuronoside [cytosol] + HCO3- [extracellular]. MAR08632, encoded by SLCO1B3 or SLCO1B1. Closed in the default model.
- bilirubin [extracellular] + glutathionyl-leukotriene C4 [cytosol] + HCO3- [cytosol] => bilirubin [cytosol] + glutathionyl-leukotriene C4 [extracellular] + HCO3- [extracellular]. MAR06108, encoded by SLCO1A2 and SLCO1B3. PMID 14579113, 11076396. Closed in the default model.
- bilirubin [extracellular] + HCO3- [cytosol] + S-glutathionyl-ethacrynic acid [cytosol] => bilirubin [cytosol] + HCO3- [extracellular] + S-glutathionyl-ethacrynic acid [extracellular]. MAR06110, encoded by SLCO1A2 and SLCO1B3. PMID 14579113, 11076396. Closed in the default model.
- noradrenaline [cytosol] => noradrenaline [extracellular]. MAR06241, encoded by SLC22A2 or SLC22A3 or SLC29A4 or SLC22A1. PMID 12883891. Closed in the default model.
- GSH [cytosol] + HCO3- [cytosol] + noradrenaline [extracellular] => GSH [extracellular] + HCO3- [extracellular] + noradrenaline [cytosol]. MAR06214, encoded by SLCO1A2 and SLCO1B3. PMID 14579113. Closed in the default model.
- 2 ATP [cytosol] + 2 H2O [cytosol] + 3 noradrenaline [cytosol] => 2 ADP [cytosol] + 2 H+ [cytosol] + 3 noradrenaline [extracellular] + 2 Pi [cytosol]. MAR07637, encoded by SLC18A1 or SLC18A2. Closed in the default model.
- 2 Na+ [extracellular] + noradrenaline [extracellular] => 2 Na+ [cytosol] + noradrenaline [cytosol]. MAR06242, encoded by SLC6A2 or SLC6A3. Closed in the default model.
- ATP [cytosol] + H2O [cytosol] + noradrenaline [cytosol] => ADP [cytosol] + H+ [cytosol] + noradrenaline [extracellular] + Pi [cytosol]. Secretion of Noradrenaline  via Secretory Vesicle (ATP Driven) (EC 2.7.7.18), encoded by SLC18A1 or SLC18A2. PMID 12827358, 15383652. Closed in the default model.
- Na+ [extracellular] + noradrenaline [extracellular] => Na+ [cytosol] + noradrenaline [cytosol]. MAR09615, encoded by SLC6A2 or SLC6A3. Closed in the default model.
- taurocholate [extracellular] <=> taurocholate [cytosol]. Bile Acid Intracellular Transport (EC 6.2.1.5), no gene assigned.
- taurocholate [peroxisome] <=> taurocholate [cytosol]. Bile Acid Intracellular Transport (EC 3.2.1.26), no gene assigned.
- prostaglandin F2beta [cytosol] => prostaglandin F2beta [extracellular]. MAR06271, encoded by SLC22A10. PMID 12883891, 12856180, 11023036, 1554704, 18021224, 4553030, 793184, 8725559, 8781017, 12739169. Closed in the default model.
- HCO3- [cytosol] + prostaglandin F2beta [extracellular] + S-glutathionyl-2-4-dinitrobenzene [cytosol] => HCO3- [extracellular] + prostaglandin F2beta [cytosol] + S-glutathionyl-2-4-dinitrobenzene [extracellular]. MAR06203, encoded by SLCO1B1. PMID 14579113, 11076396. Closed in the default model.
- HCO3- [cytosol] + prostaglandin F2beta [extracellular] + S-glutathionyl-ethacrynic acid [cytosol] => HCO3- [extracellular] + prostaglandin F2beta [cytosol] + S-glutathionyl-ethacrynic acid [extracellular]. MAR06204, encoded by SLCO1B1. PMID 14579113, 11076396. Closed in the default model.
- prostaglandin F1alpha [cytosol] => prostaglandin F1alpha [extracellular]. MAR06270, encoded by SLC22A10. PMID 12883891, 12856180, 11023036, 1554704, 18021224, 4553030, 793184, 8725559, 8781017, 12739169. Closed in the default model.
- HCO3- [cytosol] + prostaglandin F1alpha [extracellular] + S-glutathionyl-2-4-dinitrobenzene [cytosol] => HCO3- [extracellular] + prostaglandin F1alpha [cytosol] + S-glutathionyl-2-4-dinitrobenzene [extracellular]. MAR06197, encoded by SLCO1B1. PMID 14579113, 11076396. Closed in the default model.
- HCO3- [cytosol] + prostaglandin F1alpha [extracellular] + S-glutathionyl-ethacrynic acid [cytosol] => HCO3- [extracellular] + prostaglandin F1alpha [cytosol] + S-glutathionyl-ethacrynic acid [extracellular]. MAR06198, encoded by SLCO1B1. PMID 14579113, 11076396. Closed in the default model.
- prostaglandin D3 [cytosol] => prostaglandin D3 [extracellular]. MAR06267, encoded by SLC22A10. PMID 12883891, 12856180, 11023036, 1554704, 18021224, 4553030, 793184, 8725559, 8781017, 12739169. Closed in the default model.
- HCO3- [cytosol] + prostaglandin D3 [extracellular] + S-glutathionyl-2-4-dinitrobenzene [cytosol] => HCO3- [extracellular] + prostaglandin D3 [cytosol] + S-glutathionyl-2-4-dinitrobenzene [extracellular]. MAR06188, encoded by SLCO1B1. PMID 14579113, 11076396. Closed in the default model.
- HCO3- [cytosol] + prostaglandin D3 [extracellular] + S-glutathionyl-ethacrynic acid [cytosol] => HCO3- [extracellular] + prostaglandin D3 [cytosol] + S-glutathionyl-ethacrynic acid [extracellular]. MAR06189, encoded by SLCO1B1. PMID 14579113, 11076396. Closed in the default model.
- prostaglandin D1 [cytosol] => prostaglandin D1 [extracellular]. MAR06265, encoded by SLC22A10. PMID 12883891, 12856180, 11023036, 1554704, 18021224, 4553030, 793184, 8725559, 8781017, 12739169. Closed in the default model.
- HCO3- [cytosol] + prostaglandin D1 [extracellular] + S-glutathionyl-2-4-dinitrobenzene [cytosol] => HCO3- [extracellular] + prostaglandin D1 [cytosol] + S-glutathionyl-2-4-dinitrobenzene [extracellular]. MAR06182, encoded by SLCO1B1. PMID 14579113, 11076396. Closed in the default model.
- HCO3- [cytosol] + prostaglandin D1 [extracellular] + S-glutathionyl-ethacrynic acid [cytosol] => HCO3- [extracellular] + prostaglandin D1 [cytosol] + S-glutathionyl-ethacrynic acid [extracellular]. MAR06183, encoded by SLCO1B1. PMID 14579113, 11076396. Closed in the default model.
- bilirubin-bisglucuronoside [extracellular] + HCO3- [cytosol] + S-glutathionyl-ethacrynic acid [cytosol] => bilirubin-bisglucuronoside [cytosol] + HCO3- [extracellular] + S-glutathionyl-ethacrynic acid [extracellular]. MAR06138, encoded by SLCO1B1. PMID 14579113, 11076396. Closed in the default model.
- bilirubin-bisglucuronoside [extracellular] + HCO3- [cytosol] => bilirubin-bisglucuronoside [cytosol] + HCO3- [extracellular]. MAR08631, encoded by SLCO1B1. Closed in the default model.
- HCO3- [cytosol] + S-glutathionyl-ethacrynic acid [cytosol] + 10-HETE [extracellular] => 10-HETE [cytosol] + HCO3- [extracellular] + S-glutathionyl-ethacrynic acid [extracellular]. Resistance-Nodulation-Cell Division (Rnd) Tcdb:2.A.60.1.5, encoded by SLCO1B1. PMID 11076396, 14579113. Closed in the default model.
- 10-HETE [extracellular] => 10-HETE [cytosol]. Organic Anion Transporter 5 Utilized Transport, encoded by SLC22A10. PMID 11023036, 12739169, 12856180, 12883891, 1554704, 18021224, 4553030, 793184, 8725559, 8781017. Closed in the default model.
- prostaglandin I2 [cytosol] <=> prostaglandin I2 [extracellular]. MAR06274, encoded by SLC22A10. PMID 12883891, 12856180, 11023036, 1554704, 18021224, 4553030, 793184, 8725559, 8781017, 12739169.
- glutathionyl-leukotriene C4 [cytosol] + HCO3- [cytosol] + prostaglandin I2 [extracellular] => glutathionyl-leukotriene C4 [extracellular] + HCO3- [extracellular] + prostaglandin I2 [cytosol]. MAR06211, encoded by SLCO1B1. PMID 14579113, 11076396. Closed in the default model.
- prostaglandin I2 [cytosol] => prostaglandin I2 [endoplasmic reticulum]. MAR01309, no gene assigned. Closed in the default model.
- prostaglandin I2 => 15-Keto-Prostaglandin F2A in the cytosol. Formation of Prostaglandin I2, no gene assigned. PMID 21962087. Closed in the default model.
- L-lactate [extracellular] + 15-Keto-Prostaglandin F2A [cytosol] <=> L-lactate [cytosol] + 15-Keto-Prostaglandin F2A [extracellular]. Transport of 15-Keto-Prostaglandin F2A, Lactate Antiport (EC 3.1.1.4), no gene assigned. PMID 11997326.
- L-lactate [cytosol] + urate [extracellular] => L-lactate [extracellular] + urate [cytosol]. MAR09622, encoded by SLC22A12. Closed in the default model.
- L-lactate [extracellular] + Na+ [extracellular] => L-lactate [cytosol] + Na+ [cytosol]. MAR08515, encoded by SLC5A8. Closed in the default model.
- H+ [cytosol] + L-lactate [cytosol] <=> H+ [mitochondria] + L-lactate [mitochondria]. MAR05411, encoded by SLC16A1. PMID 12811560, 18305372.
- H+ [cytosol] + L-lactate [cytosol] <=> H+ [peroxisome] + L-lactate [peroxisome]. MAR03007, encoded by SLC16A1. PMID 12739169, 18305372.
- L-lactate [peroxisome] => L-lactate [cytosol]. Lactate Transport, no gene assigned. PMID 17173541. Closed in the default model.
- L-lactate [cytosol] => L-lactate [mitochondria]. Transport of L-Lactate via Diffusion, Mitochondrial (EC 2.3.1.21), encoded by AQP9. PMID 12096044, 16126913, 9733774. Closed in the default model.
- L-lactate [extracellular] + prostaglandin J2 [cytosol] <=> L-lactate [cytosol] + prostaglandin J2 [extracellular]. Transport of Prostaglandin J2, Lactate Antiport, no gene assigned. PMID 11997326.
- 6-oxo-prostaglandin F1alpha [cytosol] + L-lactate [extracellular] <=> L-lactate [cytosol] + 6-oxo-prostaglandin F1alpha [extracellular]. Transport of 6-Oxo-Prostaglandin F1Alpha, Lactate Antiport, no gene assigned. PMID 11997326.
- 15-deoxy-PGD2 [cytosol] + L-lactate [extracellular] <=> L-lactate [cytosol] + 15-deoxy-PGD2 [extracellular]. Transport of 15-Deoxy-Pgd2, Antiport with Lactate, no gene assigned. PMID 11997326.
- L-lactate [extracellular] + prostaglandin A2 [cytosol] => L-lactate [cytosol] + prostaglandin A2 [extracellular]. Transport of Prostaglandin A2, Lactate Antiport, no gene assigned. PMID 11997326. Closed in the default model.
- glutathionyl-leukotriene C4 [cytosol] + HCO3- [cytosol] + prostaglandin A2 [extracellular] => glutathionyl-leukotriene C4 [extracellular] + HCO3- [extracellular] + prostaglandin A2 [cytosol]. MAR06166, encoded by SLCO1B1. PMID 14579113, 11076396. Closed in the default model.
- prostaglandin A2 [cytosol] => prostaglandin A2 [extracellular]. MAR06260, no gene assigned. PMID 12883891, 12856180, 11023036, 1554704, 18021224, 4553030, 793184, 8725559, 8781017, 12739169. Closed in the default model.
- HCO3- [cytosol] + prostaglandin A2 [extracellular] + S-glutathionyl-2-4-dinitrobenzene [cytosol] => HCO3- [extracellular] + prostaglandin A2 [cytosol] + S-glutathionyl-2-4-dinitrobenzene [extracellular]. MAR06167, encoded by SLCO1B1. PMID 14579113, 11076396. Closed in the default model.
- HCO3- [cytosol] + prostaglandin A2 [extracellular] + S-glutathionyl-ethacrynic acid [cytosol] => HCO3- [extracellular] + prostaglandin A2 [cytosol] + S-glutathionyl-ethacrynic acid [extracellular]. MAR06168, encoded by SLCO1B1. PMID 14579113, 11076396. Closed in the default model.
- L-lactate [extracellular] + prostaglandin E3 [cytosol] => L-lactate [cytosol] + prostaglandin E3 [extracellular]. Transport of Prostaglandin E3, Lactate Antiport, no gene assigned. PMID 11997326. Closed in the default model.
- glutathionyl-leukotriene C4 [cytosol] + HCO3- [cytosol] + prostaglandin E3 [extracellular] => glutathionyl-leukotriene C4 [extracellular] + HCO3- [extracellular] + prostaglandin E3 [cytosol]. MAR06193, encoded by SLCO1B1. PMID 14579113, 11076396. Closed in the default model.
- prostaglandin E3 [cytosol] => prostaglandin E3 [extracellular]. MAR06269, no gene assigned. PMID 12883891, 12856180, 11023036, 1554704, 18021224, 4553030, 793184, 8725559, 8781017, 12739169. Closed in the default model.
- HCO3- [cytosol] + prostaglandin E3 [extracellular] + S-glutathionyl-2-4-dinitrobenzene [cytosol] => HCO3- [extracellular] + prostaglandin E3 [cytosol] + S-glutathionyl-2-4-dinitrobenzene [extracellular]. MAR06194, encoded by SLCO1B1. PMID 14579113, 11076396. Closed in the default model.
- prostaglandin E3 [nucleus] <=> prostaglandin E3 [cytosol]. Transport of Prostaglandin E3, Intracellular, no gene assigned.
- HCO3- [cytosol] + prostaglandin E3 [extracellular] + S-glutathionyl-ethacrynic acid [cytosol] => HCO3- [extracellular] + prostaglandin E3 [cytosol] + S-glutathionyl-ethacrynic acid [extracellular]. MAR06195, encoded by SLCO1B1. PMID 14579113, 11076396. Closed in the default model.
- ATP [cytosol] + H2O [cytosol] + urate [cytosol] => ADP [cytosol] + H+ [cytosol] + Pi [cytosol] + urate [extracellular]. MAR05446, encoded by ABCC4. PMID 16586096.
- urate [extracellular] => urate [cytosol]. MAR09198, encoded by SLC2A9.
- HCO3- [cytosol] + prostaglandin I2 [extracellular] + S-glutathionyl-2-4-dinitrobenzene [cytosol] => HCO3- [extracellular] + prostaglandin I2 [cytosol] + S-glutathionyl-2-4-dinitrobenzene [extracellular]. MAR06212, encoded by SLCO1B1. PMID 14579113, 11076396. Closed in the default model.
- HCO3- [cytosol] + prostaglandin I2 [extracellular] + S-glutathionyl-ethacrynic acid [cytosol] => HCO3- [extracellular] + prostaglandin I2 [cytosol] + S-glutathionyl-ethacrynic acid [extracellular]. MAR06213, encoded by SLCO1B1. PMID 14579113, 11076396. Closed in the default model.
- HCO3- [cytosol] + prostaglandin I2 [extracellular] => HCO3- [extracellular] + prostaglandin I2 [cytosol]. MAR08937, no gene assigned. Closed in the default model.
- prostaglandin H2 [cytosol] => prostaglandin H2 [extracellular]. MAR06273, encoded by SLC22A10. PMID 12883891, 12856180, 11023036, 1554704, 18021224, 4553030, 793184, 8725559, 8781017, 12739169. Closed in the default model.
- glutathionyl-leukotriene C4 [cytosol] + HCO3- [cytosol] + prostaglandin H2 [extracellular] => glutathionyl-leukotriene C4 [extracellular] + HCO3- [extracellular] + prostaglandin H2 [cytosol]. MAR06208, encoded by SLCO1B1. PMID 14579113, 11076396. Closed in the default model.
- prostaglandin H2 [cytosol] => prostaglandin H2 [endoplasmic reticulum]. MAR01311, no gene assigned. Closed in the default model.
- HCO3- [cytosol] + prostaglandin H2 [extracellular] + S-glutathionyl-2-4-dinitrobenzene [cytosol] => HCO3- [extracellular] + prostaglandin H2 [cytosol] + S-glutathionyl-2-4-dinitrobenzene [extracellular]. MAR06209, encoded by SLCO1B1. PMID 14579113, 11076396. Closed in the default model.
- HCO3- [cytosol] + prostaglandin H2 [extracellular] + S-glutathionyl-ethacrynic acid [cytosol] => HCO3- [extracellular] + prostaglandin H2 [cytosol] + S-glutathionyl-ethacrynic acid [extracellular]. MAR06210, encoded by SLCO1B1. PMID 14579113, 11076396. Closed in the default model.
- HCO3- [cytosol] + prostaglandin H2 [extracellular] => HCO3- [extracellular] + prostaglandin H2 [cytosol]. MAR08936, encoded by SLCO2A1.
- prostaglandin G2 [cytosol] <=> prostaglandin G2 [extracellular]. MAR06272, encoded by SLC22A10. PMID 12883891, 12856180, 11023036, 1554704, 18021224, 4553030, 793184, 8725559, 8781017, 12739169.
- glutathionyl-leukotriene C4 [cytosol] + HCO3- [cytosol] + prostaglandin G2 [extracellular] => glutathionyl-leukotriene C4 [extracellular] + HCO3- [extracellular] + prostaglandin G2 [cytosol]. MAR06205, encoded by SLCO1B1. PMID 14579113, 11076396. Closed in the default model.